AGORA2 Staphylococcus aureus M0144: Fatty acid synthesis
Organism: Staphylococcus aureus M0144
124 reactions and 11 genes.

reaction | equation | compartment | EC | gene rule | PMID
2-methylpropionyl-ACPmalonyl-[acyl-carrier-protein] C-acyltransferase (decarboxylating) | 2-methylpropionyl-ACP,isobutyryl-ACP + H+ + Malonyl-[acyl-carrier protein] -> 4-methyl-3-oxo-pentanoyl-ACP + acyl carrier protein + CO2 | cytosol | 2.3.1.41 | UG5_RS12515 and UG5_RS12520 | -
4-methyl-3-oxo-pentanoyl-ACPNADP+ oxidoreductase | 4-methyl-3-oxo-pentanoyl-ACP + H+ + NADPH <-> 4-methyl-3-hydroxy-pentanoyl-ACP + NADP+ | cytosol | 1.1.1.100 | UG5_RS13810 | -
3-methylbutanoyl-ACPmalonyl-[acyl-carrier-protein] C-acyltransferase (decarboxylating) | 3-methylbutanoyl-ACP,isovaleryl-ACP + H+ + Malonyl-[acyl-carrier protein] -> 5-methyl-3-oxo-hexanoyl-ACP + acyl carrier protein + CO2 | cytosol | 2.3.1.41 | UG5_RS12515 and UG5_RS12520 | -
5-methyl-3-oxo-hexanoyl-ACPNADP+ oxidoreductase | 5-methyl-3-oxo-hexanoyl-ACP + H+ + NADPH <-> 5-methyl-3-hydroxy-hexanoyl-ACP + NADP+ | cytosol | 1.1.1.100 | UG5_RS13810 | -
5-methyl-3-hydroxy-hexanoyl-ACP hydro-lyase | 5-methyl-3-hydroxy-hexanoyl-ACP -> 5-methyl-trans-hex-2-enoyl-ACP + H2O | cytosol | 4.2.1.59 | - | -
5-methyl-trans-hex-2-enoyl-ACPNAD+ oxidoreductase (A-specific) | 5-methyl-trans-hex-2-enoyl-ACP + H+ + NADH -> 5-methyl-hexanoyl-ACP + NAD+ | cytosol | 1.3.1.9 | UG5_RS12650 | -
5-methyl-hexanoyl-ACPmalonyl-[acyl-carrier-protein] C-acyltransferase (decarboxylating) | 5-methyl-hexanoyl-ACP + H+ + Malonyl-[acyl-carrier protein] -> 7-methyl-3-oxo-octanoyl-ACP + acyl carrier protein + CO2 | cytosol | 2.3.1.41 | UG5_RS12515 and UG5_RS12520 | -
7-methyl-3-oxo-octanoyl-ACPNADP+ oxidoreductase | 7-methyl-3-oxo-octanoyl-ACP + H+ + NADPH <-> 7-methyl-3-hydroxy-octanoyl-ACP + NADP+ | cytosol | 1.1.1.100 | UG5_RS13810 | -
7-methyl-3-hydroxy-octanoyl-ACP hydro-lyase | 7-methyl-3-hydroxy-octanoyl-ACP -> 7-methyl-trans-oct-2-enoyl-ACP + H2O | cytosol | 4.2.1.59 | - | -
7-methyl-trans-oct-2-enoyl-ACPNAD+ oxidoreductase (A-specific) | 7-methyl-trans-oct-2-enoyl-ACP + H+ + NADH -> 7-methyl-octanoyl-ACP + NAD+ | cytosol | 1.3.1.9 | UG5_RS12650 | -
7-methyl-octanoyl-ACPmalonyl-[acyl-carrier-protein] C-acyltransferase (decarboxylating) | 7-methyl-octanoyl-ACP + H+ + Malonyl-[acyl-carrier protein] -> 9-methyl-3-oxo-decanoyl-ACP + acyl carrier protein + CO2 | cytosol | 2.3.1.41 | UG5_RS12515 and UG5_RS12520 | -
9-methyl-3-oxo-decanoyl-ACPNADP+ oxidoreductase | 9-methyl-3-oxo-decanoyl-ACP + H+ + NADPH <-> 9-methyl-3-hydroxy-decanoyl-ACP + NADP+ | cytosol | 1.1.1.100 | UG5_RS13810 | -
9-methyl-3-hydroxy-decanoyl-ACP hydro-lyase | 9-methyl-3-hydroxy-decanoyl-ACP -> 9-methyl-trans-dec-2-enoyl-ACP + H2O | cytosol | 4.2.1.59 | - | -
9-methyl-trans-dec-2-enoyl-ACPNAD+ oxidoreductase (A-specific) | 9-methyl-trans-dec-2-enoyl-ACP + H+ + NADH -> 9-methyl-decanoyl-ACP + NAD+ | cytosol | 1.3.1.9 | UG5_RS12650 | -
9-methyl-decanoyl-ACPmalonyl-[acyl-carrier-protein] C-acyltransferase (decarboxylating) | 9-methyl-decanoyl-ACP + H+ + Malonyl-[acyl-carrier protein] -> 11-methyl-3-oxo-dodecanoyl-ACP + acyl carrier protein + CO2 | cytosol | 2.3.1.41 | UG5_RS12515 and UG5_RS12520 | -
11-methyl-3-oxo-dodecanoyl-ACPNADP+ oxidoreductase | 11-methyl-3-oxo-dodecanoyl-ACP + H+ + NADPH <-> 11-methyl-3-hydroxy-dodecanoyl-ACP + NADP+ | cytosol | 1.1.1.100 | UG5_RS13810 | -
11-methyl-3-hydroxy-dodecanoyl-ACP hydro-lyase | 11-methyl-3-hydroxy-dodecanoyl-ACP -> 11-methyl-trans-dodec-2-enoyl-ACP + H2O | cytosol | 4.2.1.59 | - | -
11-methyl-trans-dodec-2-enoyl-ACPNAD+ oxidoreductase (A-specific) | 11-methyl-trans-dodec-2-enoyl-ACP + H+ + NADH -> 11-methyl-dodecanoyl-ACP + NAD+ | cytosol | 1.3.1.9 | UG5_RS12650 | -
11-methyl-dodecanoyl-ACPmalonyl-[acyl-carrier-protein] C-acyltransferase (decarboxylating) | 11-methyl-dodecanoyl-ACP + H+ + Malonyl-[acyl-carrier protein] -> 13-methyl-3-oxo-tetra-decanoyl-ACP + acyl carrier protein + CO2 | cytosol | 2.3.1.41 | UG5_RS12520 and UG5_RS12515 | -
13-methyl-3-oxo-tetra-decanoyl-ACPNADP+ oxidoreductase | 13-methyl-3-oxo-tetra-decanoyl-ACP + H+ + NADPH <-> 13-methyl-3-hydroxy-tetra-decanoyl-ACP + NADP+ | cytosol | 1.1.1.100 | UG5_RS13810 | -
13-methyl-3-hydroxy-tetra-decanoyl-ACP hydro-lyase | 13-methyl-3-hydroxy-tetra-decanoyl-ACP -> 13-methyl-trans-tetra-dec-2-enoyl-ACP + H2O | cytosol | 4.2.1.59 | - | -
13-methyl-trans-tetra-dec-2-enoyl-ACPNAD+ oxidoreductase (A-specific) | 13-methyl-trans-tetra-dec-2-enoyl-ACP + H+ + NADH -> 13-methyl-tetra-decanoyl-ACP + NAD+ | cytosol | 1.3.1.9 | UG5_RS12650 | -
13-methyl-tetra-decanoyl-ACPmalonyl-[acyl-carrier-protein] C-acyltransferase (decarboxylating) | 13-methyl-tetra-decanoyl-ACP + H+ + Malonyl-[acyl-carrier protein] -> 15-methyl-3-oxo-hexa-decanoyl-ACP + acyl carrier protein + CO2 | cytosol | 2.3.1.41 | UG5_RS12515 and UG5_RS12520 | -
15-methyl-3-oxo-hexa-decanoyl-ACPNADP+ oxidoreductase | 15-methyl-3-oxo-hexa-decanoyl-ACP + H+ + NADPH <-> 15-methyl-3-hydroxy-hexa-decanoyl-ACP + NADP+ | cytosol | 1.1.1.100 | UG5_RS13810 | -
15-methyl-3-hydroxy-hexa-decanoyl-ACP hydro-lyase | 15-methyl-3-hydroxy-hexa-decanoyl-ACP -> 15-methyl-trans-hexa-dec-2-enoyl-ACP + H2O | cytosol | 4.2.1.59 | - | -
15-methyl-trans-hexa-dec-2-enoyl-ACPNAD+ oxidoreductase (A-specific) | 15-methyl-trans-hexa-dec-2-enoyl-ACP + H+ + NADH -> 15-methyl-hexa-decanoyl-ACP + NAD+ | cytosol | 1.3.1.9 | UG5_RS12650 | -
4-methyl-3-oxo-hexanoyl-ACPmalonyl-[acyl-carrier-protein] C-acyltransferase (decarboxylating) | 2-methylbutanoyl-ACP,2-methylbutyryl-ACP + H+ + Malonyl-[acyl-carrier protein] -> 4-methyl-3-oxo-hexanoyl-ACP + acyl carrier protein + CO2 | cytosol | 2.3.1.41 | UG5_RS12515 and UG5_RS12520 | -
4-methyl-3-oxo-hexanoyl-ACPNADP+ oxidoreductase | 4-methyl-3-oxo-hexanoyl-ACP + H+ + NADPH <-> 4-methyl-3-hydroxy-hexanoyl-ACP + NADP+ | cytosol | 1.1.1.100 | UG5_RS13810 | -
4-methyl-3-hydroxy-hexanoyl-ACP hydro-lyase | 4-methyl-3-hydroxy-hexanoyl-ACP -> 4-methyl-trans-hex-2-enoyl-ACP + H2O | cytosol | 4.2.1.59 | - | -
4-methyl-trans-hex-2-enoyl-ACPNAD+ oxidoreductase (A-specific) | 4-methyl-trans-hex-2-enoyl-ACP + H+ + NADH -> 4-methyl-hexanoyl-ACP + NAD+ | cytosol | 1.3.1.9 | UG5_RS12650 | -
4-methyl-hexanoyl-ACPmalonyl-[acyl-carrier-protein] C-acyltransferase (decarboxylating) | 4-methyl-hexanoyl-ACP + H+ + Malonyl-[acyl-carrier protein] -> 6-methyl-3-oxo-octanoyl-ACP + acyl carrier protein + CO2 | cytosol | 2.3.1.41 | UG5_RS12520 and UG5_RS12515 | -
6-methyl-3-oxo-octanoyl-ACPNADP+ oxidoreductase | 6-methyl-3-oxo-octanoyl-ACP + H+ + NADPH <-> 6-methyl-3-hydroxy-octanoyl-ACP + NADP+ | cytosol | 1.1.1.100 | UG5_RS13810 | -
6-methyl-3-hydroxy-octanoyl-ACP hydro-lyase | 6-methyl-3-hydroxy-octanoyl-ACP -> 6-methyl-trans-oct-2-enoyl-ACP + H2O | cytosol | 4.2.1.59 | - | -
6-methyl-trans-oct-2-enoyl-ACPNAD+ oxidoreductase (A-specific) | 6-methyl-trans-oct-2-enoyl-ACP + H+ + NADH -> 6-methyl-octanoyl-ACP + NAD+ | cytosol | 1.3.1.9 | UG5_RS12650 | -
6-methyl-octanoyl-ACPmalonyl-[acyl-carrier-protein] C-acyltransferase (decarboxylating) | 6-methyl-octanoyl-ACP + H+ + Malonyl-[acyl-carrier protein] -> 8-methyl-3-oxo-decanoyl-ACP + acyl carrier protein + CO2 | cytosol | 2.3.1.41 | UG5_RS12520 and UG5_RS12515 | -
8-methyl-3-oxo-decanoyl-ACPNADP+ oxidoreductase | 8-methyl-3-oxo-decanoyl-ACP + H+ + NADPH <-> 8-methyl-3-hydroxy-decanoyl-ACP + NADP+ | cytosol | 1.1.1.100 | UG5_RS13810 | -
8-methyl-3-hydroxy-decanoyl-ACP hydro-lyase | 8-methyl-3-hydroxy-decanoyl-ACP -> 8-methyl-trans-dec-2-enoyl-ACP + H2O | cytosol | 4.2.1.59 | - | -
8-methyl-trans-dec-2-enoyl-ACPNAD+ oxidoreductase (A-specific) | 8-methyl-trans-dec-2-enoyl-ACP + H+ + NADH -> 8-methyl-decanoyl-ACP + NAD+ | cytosol | 1.3.1.9 | UG5_RS12650 | -
8-methyl-decanoyl-ACPmalonyl-[acyl-carrier-protein] C-acyltransferase (decarboxylating) | 8-methyl-decanoyl-ACP + H+ + Malonyl-[acyl-carrier protein] -> 10-methyl-3-oxo-dodecanoyl-ACP + acyl carrier protein + CO2 | cytosol | 2.3.1.41 | UG5_RS12520 and UG5_RS12515 | -
10-methyl-3-oxo-dodecanoyl-ACPNADP+ oxidoreductase | 10-methyl-3-oxo-dodecanoyl-ACP + H+ + NADPH <-> 10-methyl-3-hydroxy-dodecanoyl-ACP + NADP+ | cytosol | 1.1.1.100 | UG5_RS13810 | -
10-methyl-3-hydroxy-dodecanoyl-ACP hydro-lyase | 10-methyl-3-hydroxy-dodecanoyl-ACP -> 10-methyl-trans-dodec-2-enoyl-ACP + H2O | cytosol | 4.2.1.59 | - | -
10-methyl-trans-dodec-2-enoyl-ACPNAD+ oxidoreductase (A-specific) | 10-methyl-trans-dodec-2-enoyl-ACP + H+ + NADH -> 10-methyl-dodecanoyl-ACP + NAD+ | cytosol | 1.3.1.9 | UG5_RS12650 | -
10-methyl-dodecanoyl-ACPmalonyl-[acyl-carrier-protein] C-acyltransferase (decarboxylating) | 10-methyl-dodecanoyl-ACP + H+ + Malonyl-[acyl-carrier protein] -> 12-methyl-3-oxo-tetra-decanoyl-ACP + acyl carrier protein + CO2 | cytosol | 2.3.1.41 | UG5_RS12515 and UG5_RS12520 | -
12-methyl-3-oxo-tetra-decanoyl-ACPNADP+ oxidoreductase | 12-methyl-3-oxo-tetra-decanoyl-ACP + H+ + NADPH <-> 12-methyl-3-hydroxy-tetra-decanoyl-ACP + NADP+ | cytosol | 1.1.1.100 | UG5_RS13810 | -
12-methyl-3-hydroxy-tetra-decanoyl-ACP hydro-lyase | 12-methyl-3-hydroxy-tetra-decanoyl-ACP -> 12-methyl-trans-tetra-dec-2-enoyl-ACP + H2O | cytosol | 4.2.1.59 | - | -
12-methyl-trans-tetra-dec-2-enoyl-ACPNAD+ oxidoreductase (A-specific) | 12-methyl-trans-tetra-dec-2-enoyl-ACP + H+ + NADH -> 12-methyl-tetra-decanoyl-ACP + NAD+ | cytosol | 1.3.1.9 | UG5_RS12650 | -
12-methyl-tetra-decanoyl-ACPmalonyl-[acyl-carrier-protein] C-acyltransferase (decarboxylating) | 12-methyl-tetra-decanoyl-ACP + H+ + Malonyl-[acyl-carrier protein] -> 14-methyl-3-oxo-hexa-decanoyl-ACP + acyl carrier protein + CO2 | cytosol | 2.3.1.41 | UG5_RS12520 and UG5_RS12515 | -
14-methyl-3-oxo-hexa-decanoyl-ACPNADP+ oxidoreductase | 14-methyl-3-oxo-hexa-decanoyl-ACP + H+ + NADPH <-> 14-methyl-3-hydroxy-hexa-decanoyl-ACP + NADP+ | cytosol | 1.1.1.100 | UG5_RS13810 | -
14-methyl-3-hydroxy-hexa-decanoyl-ACP hydro-lyase | 14-methyl-3-hydroxy-hexa-decanoyl-ACP -> 14-methyl-trans-hexa-dec-2-enoyl-ACP + H2O | cytosol | 4.2.1.59 | - | -
14-methyl-trans-hexa-dec-2-enoyl-ACPNAD+ oxidoreductase (A-specific) | 14-methyl-trans-hexa-dec-2-enoyl-ACP + H+ + NADH -> 14-methyl-hexa-decanoyl-ACP + NAD+ | cytosol | 1.3.1.9 | UG5_RS12650 | -
acyl-CoA dehydrogenase (octanoyl-CoA), reversed | H+ + NADH + trans-Oct-2-enoyl-CoA -> NAD+ + Octanoyl-CoA (n-C8:0CoA) | cytosol | 1.3.8.7, 1.3.8.8 | UG5_RS05835 or UG5_RS08715 | -
acyl-CoA dehydrogenase (decanoyl-CoA), reversed | trans-Dec-2-enoyl-CoA + H+ + NADH -> Decanoyl-CoA (n-C10:0CoA) + NAD+ | cytosol | 1.3.8.7, 1.3.8.8 | UG5_RS08715 or UG5_RS05835 | -
acyl-CoA dehydrogenase (dodecanoyl-CoA), reversed | trans-Dodec-2-enoyl-CoA + H+ + NADH -> Dodecanoyl-CoA (n-C12:0CoA) + NAD+ | cytosol | 1.3.8.7, 1.3.8.8 | UG5_RS08715 or UG5_RS05835 | -
acyl-CoA dehydrogenase (tetradecanoyl-CoA), reversed | H+ + NADH + trans-Tetradec-2-enoyl-CoA -> NAD+ + Tetradecanoyl-CoA (n-C14:0CoA) | cytosol | 1.3.8.7, 1.3.8.8 | UG5_RS05835 or UG5_RS08715 | -
acyl-CoA dehydrogenase (hexadecanoyl-CoA), irreversible | H+ + trans-Hexadec-2-enoyl-CoA + NADH -> NAD+ + Palmitoyl-CoA (n-C16:0CoA) | cytosol | 1.3.8.7, 1.3.8.8 | UG5_RS08715 or UG5_RS05835 | -
10-methyl-trans-undec-2-enoyl-ACPNAD+ oxidoreductase (A-specific) | 10-methyl-trans-undec-2-enoyl-ACP + H+ + NADH -> 10-methyl-undecanoyl-ACP + NAD+ | cytosol | 1.3.1.9 | UG5_RS12650 | -
10-methyl-undecanoyl-ACPmalonyl-[acyl-carrier-protein] C-acyltransferase (decarboxylating) | 10-methyl-undecanoyl-ACP + H+ + Malonyl-[acyl-carrier protein] -> 12-methyl-3-oxo-tridecanoyl-ACP + acyl carrier protein + CO2 | cytosol | 2.3.1.41 | UG5_RS12515 and UG5_RS12520 | -
12-methyl-3-oxo-tridecanoyl-ACPNADP+ oxidoreductase | 12-methyl-3-oxo-tridecanoyl-ACP + H+ + NADPH <-> 12-methyl-3-hydroxy-tridecanoyl-ACP + NADP+ | cytosol | 1.1.1.100 | UG5_RS13810 | -
12-methyl-trans-tridec-2-enoyl-ACPNAD+ oxidoreductase (A-specific) | 12-methyl-trans-tridec-2-enoyl-ACP + H+ + NADH -> 12-methyl-tridecanoyl-ACP + NAD+ | cytosol | 1.3.1.9 | UG5_RS12650 | -
12-methyl-tridecanoyl-ACPmalonyl-[acyl-carrier-protein] C-acyltransferase (decarboxylating) | 12-methyl-tridecanoyl-ACP + H+ + Malonyl-[acyl-carrier protein] -> 14-methyl-3-oxo-pentadecanoyl-ACP + acyl carrier protein + CO2 | cytosol | 2.3.1.41 | UG5_RS12515 and UG5_RS12520 | -
14-methyl-3-oxo-pentadecanoyl-ACPNADP+ oxidoreductase | 14-methyl-3-oxo-pentadecanoyl-ACP + H+ + NADPH <-> 14-methyl-3-hydroxy-pentadecanoyl-ACP + NADP+ | cytosol | 1.1.1.100 | UG5_RS13810 | -
14-methyl-trans-pentadec-2-enoyl-ACPNAD+ oxidoreductase (A-specific) | 14-methyl-trans-pentadec-2-enoyl-ACP + H+ + NADH -> 14-methyl-pentadecanoyl-ACP + NAD+ | cytosol | 1.3.1.9 | UG5_RS12650 | -
4-methyl-trans-pent-2-enoyl-ACPNAD+ oxidoreductase (A-specific) | 4-methyl-trans-pent-2-enoyl-ACP + H+ + NADH -> 4-methyl-pentanoyl-ACP + NAD+ | cytosol | 1.3.1.9 | UG5_RS12650 | -
4-methyl-pentanoyl-ACPmalonyl-[acyl-carrier-protein] C-acyltransferase (decarboxylating) | 4-methyl-pentanoyl-ACP + H+ + Malonyl-[acyl-carrier protein] -> 6-methyl-3-oxo-heptanoyl-ACP + acyl carrier protein + CO2 | cytosol | 2.3.1.41 | UG5_RS12520 and UG5_RS12515 | -
6-methyl-3-oxo-heptanoyl-ACPNADP+ oxidoreductase | 6-methyl-3-oxo-heptanoyl-ACP + H+ + NADPH <-> 6-methyl-3-hydroxy-heptanoyl-ACP + NADP+ | cytosol | 1.1.1.100 | UG5_RS13810 | -
6-methyl-trans-hept-2-enoyl-ACPNAD+ oxidoreductase (A-specific) | 6-methyl-trans-hept-2-enoyl-ACP + H+ + NADH -> 6-methyl-heptanoyl-ACP + NAD+ | cytosol | 1.3.1.9 | UG5_RS12650 | -
6-methyl-heptanoyl-ACPmalonyl-[acyl-carrier-protein] C-acyltransferase (decarboxylating) | 6-methyl-heptanoyl-ACP + H+ + Malonyl-[acyl-carrier protein] -> 8-methyl-3-oxo-nonanoyl-ACP + acyl carrier protein + CO2 | cytosol | 2.3.1.41 | UG5_RS12520 and UG5_RS12515 | -
8-methyl-3-oxo-nonanoyl-ACPNADP+ oxidoreductase | 8-methyl-3-oxo-nonanoyl-ACP + H+ + NADPH <-> 8-methyl-3-hydroxy-nonanoyl-ACP + NADP+ | cytosol | 1.1.1.100 | UG5_RS13810 | -
8-methyl-trans-non-2-enoyl-ACPNAD+ oxidoreductase (A-specific) | 8-methyl-trans-non-2-enoyl-ACP + H+ + NADH -> 8-methyl-nonanoyl-ACP + NAD+ | cytosol | 1.3.1.9 | UG5_RS12650 | -
8-methyl-nonanoyl-ACPmalonyl-[acyl-carrier-protein] C-acyltransferase (decarboxylating) | 8-methyl-nonanoyl-ACP + H+ + Malonyl-[acyl-carrier protein] -> 10-methyl-3-oxo-undecanoyl-ACP + acyl carrier protein + CO2 | cytosol | 2.3.1.41 | UG5_RS12515 and UG5_RS12520 | -
10-methyl-3-oxo-undecanoyl-ACPNADP+ oxidoreductase | 10-methyl-3-oxo-undecanoyl-ACP + H+ + NADPH <-> 10-methyl-3-hydroxy-undecanoyl-ACP + NADP+ | cytosol | 1.1.1.100 | UG5_RS13810 | -
2-Methylprop-2-enoyl-CoA (2-Methylbut-2-enoyl-CoA) | 2-methylcrotonoyl-CoA(4-) + H2O <-> (2S,3S)-3-hydroxy-2-methylbutanoyl-CoA(4-) | cytosol | 4.2.1.17 | UG5_RS08995 | -
3-hydroxyacyl-CoA dehydrogenase (2-Methylacetoacetyl-CoA) | (2S,3S)-3-hydroxy-2-methylbutanoyl-CoA(4-) + NAD+ <-> 2-methylacetoacetyl-CoA(4-) + H+ + NADH | cytosol | 1.1.1.35 | (UG5_RS06140 or UG5_RS08995) and UG5_RS08995 | -
Fatty-Acid- Coenzyme A Ligase (Tetradecanoate) | ATP + CoA + tetradecanoate (n-C14:0) -> AMP + Diphosphate + Tetradecanoyl-CoA (n-C14:0CoA) | cytosol | 6.2.1.3 | UG5_RS10620 or UG5_RS08735 or UG5_RS09005 | -
C160 Fatty Acid Activation | ATP + CoA + Hexadecanoate (n-C16:0) -> AMP + Palmitoyl-CoA (n-C16:0CoA) + Diphosphate | cytosol | 6.2.1.3 | UG5_RS10620 or UG5_RS09005 or UG5_RS08735 | -
Fatty-Acid- Coenzyme A Ligase (Hexadecenoate) | ATP + CoA + Hexadecenoate (n-C16:1) <-> AMP + Hexadecenoyl-CoA (n-C16:1CoA) + Diphosphate | cytosol | - | UG5_RS10620 or UG5_RS08735 or UG5_RS09005 | -
C180 Fatty Acid Activation | ATP + CoA + octadecanoate (n-C18:0) -> AMP + Diphosphate + Stearoyl-CoA (n-C18:0CoA) | cytosol | 6.2.1.3 | UG5_RS10620 or UG5_RS09005 or UG5_RS08735 | -
C181 Fatty Acid Activation | ATP + CoA + octadecenoate (n-C18:1) -> AMP + Octadecenoyl-CoA (n-C18:1CoA) + Diphosphate | cytosol | 6.2.1.3 | UG5_RS10620 or UG5_RS09005 or UG5_RS08735 | -
fatty-acid--CoA ligase (ANTEISO15) | ATP + CoA + Fatty acid (Anteiso-C15:0) <-> fa4coa,Anteiso-C15:0 CoA Anteisopentadecanoyl-CoA + AMP + Diphosphate | cytosol | 6.2.1.3 | UG5_RS08735 or UG5_RS09005 or UG5_RS10620 | -
fatty-acid--CoA ligase (ANTEISO17) | ATP + CoA + Fatty acid (Anteiso-C17:0) <-> fa12coa,Anteiso-C17:0 CoA Anteisoheptadecanoyl-CoA + AMP + Diphosphate | cytosol | 6.2.1.3 | UG5_RS10620 or UG5_RS09005 or UG5_RS08735 | -
fatty-acid--CoA ligase (ISO14) | ATP + CoA + Fatty acid (Iso-C14:0) <-> AMP + fa1coa,Iso-C14:0 CoA Isotetradecanoyl-CoA + Diphosphate | cytosol | 6.2.1.3 | UG5_RS10620 or UG5_RS09005 or UG5_RS08735 | -
fatty-acid--CoA ligase (ISO15) | ATP + CoA + Fatty acid (Iso-C15:0) <-> AMP + fa3coa,Iso-C15:0 CoA Isopentadecanoyl-CoA + Diphosphate | cytosol | 6.2.1.3 | UG5_RS09005 or UG5_RS08735 or UG5_RS10620 | -
fatty-acid--CoA ligase (ISO16) | ATP + CoA + Fatty acid (iso-C16:0) <-> AMP + fa6coa,Iso-C16:0 CoA Isohexadecanoyl-CoA + Diphosphate | cytosol | 6.2.1.3 | UG5_RS08735 or UG5_RS09005 or UG5_RS10620 | -
fatty-acid--CoA ligase (ISO17) | ATP + CoA + Fatty acid (Iso-C17:0) <-> AMP + fa11coa, Iso-C17:0 CoA Isoheptadecanoyl-CoA + Diphosphate | cytosol | 6.2.1.3 | UG5_RS09005 or UG5_RS08735 or UG5_RS10620 | -
3-hydroxyacyl-CoA dehydrogenase (acetoacetyl-CoA) | Acetoacetyl-CoA + H+ + NADH <-> (S)-3-hydroxybutanoyl-CoA(4-) + NAD+ | cytosol | 1.1.1.35 | (UG5_RS08995 or UG5_RS06140) and UG5_RS08995 | -
3-hydroxyacyl-CoA dehydrogenase (3-oxohexanoyl-CoA) | 3-Oxohexanoyl-CoA + H+ + NADH <-> (S)-3-Hydroxyhexanoyl-CoA + NAD+ | cytosol | 1.1.1.35 | UG5_RS08995 and (UG5_RS08995 or UG5_RS06140) | -
3-hydroxyacyl-CoA dehydrogenase (3-oxooctanoyl-CoA) | 3-Oxooctanoyl-CoA + H+ + NADH <-> (S)-3-Hydroxyoctanoyl-CoA + NAD+ | cytosol | 1.1.1.35 | UG5_RS08995 and (UG5_RS06140 or UG5_RS08995) | -
3-hydroxyacyl-CoA dehydrogenase (3-oxodecanoyl-CoA) | 3-Oxodecanoyl-CoA + H+ + NADH <-> (S)-3-Hydroxydecanoyl-CoA + NAD+ | cytosol | 1.1.1.35 | (UG5_RS08995 or UG5_RS06140) and UG5_RS08995 | -
3-hydroxyacyl-CoA dehydrogenase (3-oxododecanoyl-CoA) | 3-Oxododecanoyl-CoA + H+ + NADH <-> (S)-3-Hydroxydodecanoyl-CoA + NAD+ | cytosol | 1.1.1.35 | UG5_RS08995 and (UG5_RS06140 or UG5_RS08995) | -
3-hydroxyacyl-CoA dehydrogenase (3-oxotetradecanoyl-CoA) | 3-Oxotetradecanoyl-CoA + H+ + NADH <-> (S)-3-Hydroxytetradecanoyl-CoA + NAD+ | cytosol | 1.1.1.35 | UG5_RS08995 and (UG5_RS08995 or UG5_RS06140) | -
3-hydroxyacyl-CoA dehydrogenase (3-oxohexadecanoyl-CoA) | 3-oxopalmitoyl-CoA(4-) + H+ + NADH <-> (S)-3-Hydroxyhexadecanoyl-CoA + NAD+ | cytosol | 1.1.1.35 | UG5_RS08995 and (UG5_RS06140 or UG5_RS08995) | -
3-hydroxyadipyl-CoA dehydrogenase (NADH) | (3S)-3-Hydroxyadipyl-CoA + NAD+ -> H+ + NADH + 3-Oxoadipyl-CoA | cytosol | 1.1.1.35 | UG5_RS08995 and (UG5_RS08995 or UG5_RS06140) | -
beta-ketoacyl-ACP synthase | Acetyl-ACP + H+ + Malonyl-[acyl-carrier protein] -> acyl carrier protein + Acetoacetyl-ACP + CO2 | cytosol | 2.3.1.41 | UG5_RS12520 and UG5_RS12515 | -
3-oxoacyl-[acyl-carrier-protein] reductase (n-C4:0) | Acetoacetyl-ACP + H+ + NADPH <-> (3R)-3-Hydroxyacyl-[acyl-carrier protein] + NADP+ | cytosol | 1.1.1.100 | UG5_RS13810 | -
3-hydroxyacyl-[acyl-carrier-protein] dehydratase (n-C4:0) | (3R)-3-Hydroxyacyl-[acyl-carrier protein] -> But-2-enoyl-[acyl-carrier protein] + H2O | cytosol | 4.2.1.59 | - | -
enoyl-[acyl-carrier-protein] reductase (NADH) (n-C4:0) | But-2-enoyl-[acyl-carrier protein] + H+ + NADH -> Butyryl-ACP (n-C4:0ACP) + NAD+ | cytosol | 1.3.1.9 | UG5_RS12650 | -
3-oxoacyl-[acyl-carrier-protein] synthase (n-C6:0) | Butyryl-ACP (n-C4:0ACP) + H+ + Malonyl-[acyl-carrier protein] -> 3-Oxohexanoyl-[acyl-carrier protein] + acyl carrier protein + CO2 | cytosol | 2.3.1.41 | UG5_RS12520 and UG5_RS12515 | -
3-oxoacyl-[acyl-carrier-protein] reductase (n-C6:0) | 3-Oxohexanoyl-[acyl-carrier protein] + H+ + NADPH <-> (R)-3-Hydroxyhexanoyl-[acyl-carrier protein] + NADP+ | cytosol | 1.1.1.100 | UG5_RS13810 | -
3-hydroxyacyl-[acyl-carrier-protein] dehydratase (n-C6:0) | (R)-3-Hydroxyhexanoyl-[acyl-carrier protein] -> H2O + trans-Hex-2-enoyl-[acyl-carrier protein] | cytosol | 4.2.1.59 | - | -
enoyl-[acyl-carrier-protein] reductase (NADH) (n-C6:0) | H+ + NADH + trans-Hex-2-enoyl-[acyl-carrier protein] -> Hexanoyl-ACP (n-C6:0ACP) + NAD+ | cytosol | 1.3.1.9 | UG5_RS12650 | -
3-oxoacyl-[acyl-carrier-protein] synthase (n-C8:0) | H+ + Hexanoyl-ACP (n-C6:0ACP) + Malonyl-[acyl-carrier protein] -> 3-Oxooctanoyl-[acyl-carrier protein] + acyl carrier protein + CO2 | cytosol | 2.3.1.41 | UG5_RS12515 and UG5_RS12520 | -
3-oxoacyl-[acyl-carrier-protein] reductase (n-C8:0) | 3-Oxooctanoyl-[acyl-carrier protein] + H+ + NADPH <-> (R)-3-Hydroxyoctanoyl-[acyl-carrier protein] + NADP+ | cytosol | 1.1.1.100 | UG5_RS13810 | -
3-hydroxyacyl-[acyl-carrier-protein] dehydratase (n-C8:0) | (R)-3-Hydroxyoctanoyl-[acyl-carrier protein] -> H2O + trans-Oct-2-enoyl-[acyl-carrier protein] | cytosol | 4.2.1.59 | - | -
enoyl-[acyl-carrier-protein] reductase (NADH) (n-C8:0) | H+ + NADH + trans-Oct-2-enoyl-[acyl-carrier protein] -> NAD+ + Octanoyl-ACP (n-C8:0ACP) | cytosol | 1.3.1.9 | UG5_RS12650 | -
3-oxoacyl-[acyl-carrier-protein] synthase (n-C10:0) | H+ + Malonyl-[acyl-carrier protein] + Octanoyl-ACP (n-C8:0ACP) -> 3-Oxodecanoyl-[acyl-carrier protein] + acyl carrier protein + CO2 | cytosol | 2.3.1.41 | UG5_RS12520 and UG5_RS12515 | -
3-oxoacyl-[acyl-carrier-protein] reductase (n-C10:0) | 3-Oxodecanoyl-[acyl-carrier protein] + H+ + NADPH <-> (R)-3-Hydroxydecanoyl-[acyl-carrier protein] + NADP+ | cytosol | 1.1.1.100 | UG5_RS13810 | -
3-hydroxyacyl-[acyl-carrier-protein] dehydratase (n-C10:0) | (R)-3-Hydroxydecanoyl-[acyl-carrier protein] -> H2O + trans-Dec-2-enoyl-[acyl-carrier protein] | cytosol | 4.2.1.59 | - | -
enoyl-[acyl-carrier-protein] reductase (NADH) (n-C10:0) | H+ + NADH + trans-Dec-2-enoyl-[acyl-carrier protein] -> Decanoyl-ACP (n-C10:0ACP) + NAD+ | cytosol | 1.3.1.9 | UG5_RS12650 | -
3-oxoacyl-[acyl-carrier-protein] synthase (n-C12:0) | Decanoyl-ACP (n-C10:0ACP) + H+ + Malonyl-[acyl-carrier protein] -> 3-Oxododecanoyl-[acyl-carrier protein] + acyl carrier protein + CO2 | cytosol | 2.3.1.41 | UG5_RS12515 and UG5_RS12520 | -
3-oxoacyl-[acyl-carrier-protein] reductase (n-C12:0) | 3-Oxododecanoyl-[acyl-carrier protein] + H+ + NADPH <-> (R)-3-Hydroxydodecanoyl-[acyl-carrier protein] + NADP+ | cytosol | 1.1.1.100 | UG5_RS13810 | -
3-hydroxyacyl-[acyl-carrier-protein] dehydratase (n-C12:0) | (R)-3-Hydroxydodecanoyl-[acyl-carrier protein] -> H2O + trans-Dodec-2-enoyl-[acyl-carrier protein] | cytosol | 4.2.1.59 | - | -
enoyl-[acyl-carrier-protein] reductase (NADH) (n-C12:0) | H+ + NADH + trans-Dodec-2-enoyl-[acyl-carrier protein] -> Dodecanoyl-ACP (n-C12:0ACP) + NAD+ | cytosol | 1.3.1.9 | UG5_RS12650 | -
3-oxoacyl-[acyl-carrier-protein] synthase (n-C14:0) | Dodecanoyl-ACP (n-C12:0ACP) + H+ + Malonyl-[acyl-carrier protein] -> 3-Oxotetradecanoyl-[acyl-carrier protein] + acyl carrier protein + CO2 | cytosol | 2.3.1.41 | UG5_RS12515 and UG5_RS12520 | -
3-oxoacyl-[acyl-carrier-protein] reductase (n-C14:0) | 3-Oxotetradecanoyl-[acyl-carrier protein] + H+ + NADPH <-> (R)-3-Hydroxytetradecanoyl-[acyl-carrier protein] + NADP+ | cytosol | 1.1.1.100 | UG5_RS13810 | -
3-hydroxyacyl-[acyl-carrier-protein] dehydratase (n-C14:0) | (R)-3-Hydroxytetradecanoyl-[acyl-carrier protein] -> H2O + trans-Tetradec-2-enoyl-[acyl-carrier protein] | cytosol | 4.2.1.59 | - | -
enoyl-[acyl-carrier-protein] reductase (NADH) (n-C14:0) | H+ + NADH + trans-Tetradec-2-enoyl-[acyl-carrier protein] -> Myristoyl-ACP (n-C14:0ACP) + NAD+ | cytosol | 1.3.1.9 | UG5_RS12650 | -
3-oxoacyl-[acyl-carrier-protein] synthase (n-C16:0) | H+ + Malonyl-[acyl-carrier protein] + Myristoyl-ACP (n-C14:0ACP) -> 3-Oxohexadecanoyl-[acyl-carrier protein] + acyl carrier protein + CO2 | cytosol | 2.3.1.41 | UG5_RS12520 and UG5_RS12515 | -
3-oxoacyl-[acyl-carrier-protein] reductase (n-C16:0) | 3-Oxohexadecanoyl-[acyl-carrier protein] + H+ + NADPH <-> R-3-hydroxypalmitoyl-[acyl-carrier protein] + NADP+ | cytosol | 1.1.1.100 | UG5_RS13810 | -
3-hydroxyacyl-[acyl-carrier-protein] dehydratase (n-C16:0) | R-3-hydroxypalmitoyl-[acyl-carrier protein] -> H2O + trans-Hexadec-2-enoyl-[acyl-carrier protein] | cytosol | 4.2.1.59 | - | -
enoyl-[acyl-carrier-protein] reductase (NADH) (n-C16:0) | H+ + NADH + trans-Hexadec-2-enoyl-[acyl-carrier protein] -> NAD+ + Palmitoyl-ACP (n-C16:0ACP) | cytosol | 1.3.1.9 | UG5_RS12650 | -
3-oxoacyl-[acyl-carrier-protein] synthase (n-C18:0) | H+ + Malonyl-[acyl-carrier protein] + Palmitoyl-ACP (n-C16:0ACP) -> 3-Oxooctadecanoyl-[acyl-carrier protein] + acyl carrier protein + CO2 | cytosol | 2.3.1.41 | UG5_RS12515 and UG5_RS12520 | -
3-oxoacyl-[acyl-carrier-protein] reductase (n-C18:0) | 3-Oxooctadecanoyl-[acyl-carrier protein] + H+ + NADPH <-> (R)-3-Hydroxyoctadecanoyl-[acyl-carrier protein] + NADP+ | cytosol | 1.1.1.100 | UG5_RS13810 | -
3-hydroxyacyl-[acyl-carrier-protein] dehydratase (n-C18:0) | (R)-3-Hydroxyoctadecanoyl-[acyl-carrier protein] -> H2O + trans-octadec-2-enoyl-[acyl-carrier protein] | cytosol | 4.2.1.59 | - | -
enoyl-[acyl-carrier-protein] reductase (NADH) (n-C18:0) | H+ + NADH + trans-octadec-2-enoyl-[acyl-carrier protein] -> NAD+ + Octadecanoyl-ACP (n-C18:0ACP) | cytosol | 1.3.1.9 | UG5_RS12650 | -

Genes: UG5_RS13810, UG5_RS12520, UG5_RS12515, UG5_RS05835, UG5_RS08715, UG5_RS12650, UG5_RS08995, UG5_RS10620, UG5_RS08735, UG5_RS09005, UG5_RS06140